Carbohydrates and related molecules in Roseburia inulinivorans DSM 16841
Subsystem of EMBL GEMs Roseburia inulinivorans DSM 16841, a genome-scale metabolic model of Roseburia inulinivorans DSM 16841. It holds 3 reactions and 1 gene.
The model file names no subsystems; reactions are grouped by the subsystem or pathway that their identifiers have in BiGG, VMH, KEGG or MetaCyc, so a group may be only a fragment of its pathway.

1. Arabinose reductase, EC 1.1.1.2, 1.1.1.21
   L-Arabinose + H+ + NADPH <=> NADP+ + L Arabinitol  (cytosol)
   Genes: LK408_RS09665 [WP_007883106_1]

2. Inositol catabolic reactions  lumped
   ATP + 2-Inosose => ADP + Dihydroxyacetone phosphate + 2 H+ + Malonate semialdehyde  (cytosol)

3. Methyl cis aconitase
   2-Methylcitrate <=> Methylisocitrate  (cytosol)